AGORA2 Blautia wexlerae DSM 19850: Fatty acid synthesis
Organism: Blautia wexlerae DSM 19850
106 reactions and 13 genes.

- H+ + Malonyl-[acyl-carrier protein] + Octanoyl-ACP (n-C8:0ACP) → 3-Oxodecanoyl-[acyl-carrier protein] + acyl carrier protein + CO2 in the cytosol. 3-oxoacyl-[acyl-carrier-protein] synthase (n-C10:0) (EC 2.3.1.41), encoded by unknown gene and (g.207068.CDS.1676 or g.207068.CDS.1531 or g.207068.CDS.561). MetaNetX MNXR81380.
- 3-Oxodecanoyl-[acyl-carrier protein] + H+ + NADPH ⇌ (R)-3-Hydroxydecanoyl-[acyl-carrier protein] + NADP+ in the cytosol. 3-oxoacyl-[acyl-carrier-protein] reductase (n-C10:0) (EC 1.1.1.100), encoded by g.207068.CDS.894 or g.207068.CDS.3476 or g.207068.CDS.2336 or g.207068.CDS.3129 or g.207068.CDS.3465. MetaNetX MNXR68183.
- (R)-3-Hydroxydecanoyl-[acyl-carrier protein] → H2O + trans-Dec-2-enoyl-[acyl-carrier protein] in the cytosol. 3-hydroxyacyl-[acyl-carrier-protein] dehydratase (n-C10:0) (EC 4.2.1.59), encoded by g.207068.CDS.739. MetaNetX MNXR68167.
- 10-methyl-undecanoyl-ACP + H+ + Malonyl-[acyl-carrier protein] → 12-methyl-3-oxo-tridecanoyl-ACP + acyl carrier protein + CO2 in the cytosol. 10-methyl-undecanoyl-ACPmalonyl-[acyl-carrier-protein] C-acyltransferase (decarboxylating) (EC 2.3.1.41), encoded by unknown gene and (g.207068.CDS.1531 or g.207068.CDS.1676 or g.207068.CDS.561). MetaNetX MNXR47572.
- 12-methyl-3-oxo-tridecanoyl-ACP + H+ + NADPH ⇌ 12-methyl-3-hydroxy-tridecanoyl-ACP + NADP+ in the cytosol. 12-methyl-3-oxo-tridecanoyl-ACPNADP+ oxidoreductase (EC 1.1.1.100), encoded by g.207068.CDS.894 or g.207068.CDS.3476 or g.207068.CDS.3129 or g.207068.CDS.2336 or g.207068.CDS.3465. MetaNetX MNXR27700.
- 12-methyl-3-hydroxy-tridecanoyl-ACP → 12-methyl-trans-tridec-2-enoyl-ACP + H2O in the cytosol. 12-methyl-3-hydroxy-tridecanoyl-ACP hydro-lyase (EC 4.2.1.59), encoded by g.207068.CDS.739. MetaNetX MNXR27701.
- Decanoyl-ACP (n-C10:0ACP) + H+ + Malonyl-[acyl-carrier protein] → 3-Oxododecanoyl-[acyl-carrier protein] + acyl carrier protein + CO2 in the cytosol. 3-oxoacyl-[acyl-carrier-protein] synthase (n-C12:0) (EC 2.3.1.41), encoded by unknown gene and (g.207068.CDS.561 or g.207068.CDS.1531 or g.207068.CDS.1676). MetaNetX MNXR81381.
- 3-Oxododecanoyl-[acyl-carrier protein] + H+ + NADPH ⇌ (R)-3-Hydroxydodecanoyl-[acyl-carrier protein] + NADP+ in the cytosol. 3-oxoacyl-[acyl-carrier-protein] reductase (n-C12:0) (EC 1.1.1.100), encoded by g.207068.CDS.3129 or g.207068.CDS.2336 or g.207068.CDS.3465 or g.207068.CDS.894 or g.207068.CDS.3476. MetaNetX MNXR68184.
- (R)-3-Hydroxydodecanoyl-[acyl-carrier protein] → H2O + trans-Dodec-2-enoyl-[acyl-carrier protein] in the cytosol. 3-hydroxyacyl-[acyl-carrier-protein] dehydratase (n-C12:0) (EC 4.2.1.59), encoded by g.207068.CDS.739. MetaNetX MNXR68168.
- cis-dec-3-enoyl-[acyl-carrier protein] (n-C10:1) + H+ + Malonyl-[acyl-carrier protein] → 3-oxo-cis-dodec-5-enoyl-[acyl-carrier protein] + acyl carrier protein + CO2 in the cytosol. 3-oxoacyl-[acyl-carrier-protein] synthase (n-C12:1) (EC 2.3.1.41), no gene assigned.
- 12-methyl-tridecanoyl-ACP + H+ + Malonyl-[acyl-carrier protein] → 14-methyl-3-oxo-pentadecanoyl-ACP + acyl carrier protein + CO2 in the cytosol. 12-methyl-tridecanoyl-ACPmalonyl-[acyl-carrier-protein] C-acyltransferase (decarboxylating) (EC 2.3.1.41), encoded by unknown gene and (g.207068.CDS.1676 or g.207068.CDS.1531 or g.207068.CDS.561). MetaNetX MNXR47573.
- 14-methyl-3-oxo-pentadecanoyl-ACP + H+ + NADPH ⇌ 14-methyl-3-hydroxy-pentadecanoyl-ACP + NADP+ in the cytosol. 14-methyl-3-oxo-pentadecanoyl-ACPNADP+ oxidoreductase (EC 1.1.1.100), encoded by g.207068.CDS.894 or g.207068.CDS.3476 or g.207068.CDS.3129 or g.207068.CDS.2336 or g.207068.CDS.3465. MetaNetX MNXR27704.
- 14-methyl-3-hydroxy-pentadecanoyl-ACP → 14-methyl-trans-pentadec-2-enoyl-ACP + H2O in the cytosol. 14-methyl-3-hydroxy-pentadecanoyl-ACP hydro-lyase (EC 4.2.1.59), encoded by g.207068.CDS.739. MetaNetX MNXR27705.
- Dodecanoyl-ACP (n-C12:0ACP) + H+ + Malonyl-[acyl-carrier protein] → 3-Oxotetradecanoyl-[acyl-carrier protein] + acyl carrier protein + CO2 in the cytosol. 3-oxoacyl-[acyl-carrier-protein] synthase (n-C14:0) (EC 2.3.1.41), encoded by (g.207068.CDS.1676 or g.207068.CDS.1531 or g.207068.CDS.561) and unknown gene. MetaNetX MNXR81382.
- 3-Oxotetradecanoyl-[acyl-carrier protein] + H+ + NADPH ⇌ (R)-3-Hydroxytetradecanoyl-[acyl-carrier protein] + NADP+ in the cytosol. 3-oxoacyl-[acyl-carrier-protein] reductase (n-C14:0) (EC 1.1.1.100), encoded by g.207068.CDS.3465 or g.207068.CDS.2336 or g.207068.CDS.3129 or g.207068.CDS.3476 or g.207068.CDS.894. MetaNetX MNXR68185.
- (R)-3-Hydroxytetradecanoyl-[acyl-carrier protein] → H2O + trans-Tetradec-2-enoyl-[acyl-carrier protein] in the cytosol. 3-hydroxyacyl-[acyl-carrier-protein] dehydratase (n-C14:0) (EC 4.2.1.59), encoded by g.207068.CDS.739. MetaNetX MNXR68170.
- H+ + Malonyl-[acyl-carrier protein] + Myristoyl-ACP (n-C14:0ACP) → 3-Oxohexadecanoyl-[acyl-carrier protein] + acyl carrier protein + CO2 in the cytosol. 3-oxoacyl-[acyl-carrier-protein] synthase (n-C16:0) (EC 2.3.1.41), encoded by (g.207068.CDS.561 or g.207068.CDS.1676 or g.207068.CDS.1531) and unknown gene. MetaNetX MNXR81383.
- 3-Oxohexadecanoyl-[acyl-carrier protein] + H+ + NADPH ⇌ R-3-hydroxypalmitoyl-[acyl-carrier protein] + NADP+ in the cytosol. 3-oxoacyl-[acyl-carrier-protein] reductase (n-C16:0) (EC 1.1.1.100), encoded by g.207068.CDS.894 or g.207068.CDS.3476 or g.207068.CDS.2336 or g.207068.CDS.3129 or g.207068.CDS.3465. MetaNetX MNXR68186.
- R-3-hydroxypalmitoyl-[acyl-carrier protein] → H2O + trans-Hexadec-2-enoyl-[acyl-carrier protein] in the cytosol. 3-hydroxyacyl-[acyl-carrier-protein] dehydratase (n-C16:0) (EC 4.2.1.59), encoded by g.207068.CDS.739. MetaNetX MNXR68172.
- H+ + Malonyl-[acyl-carrier protein] + cis-tetradec-7-enoyl-[acyl-carrier protein] (n-C14:1) → 3-oxo-cis-palm-9-eoyl-[acyl-carrier protein] + acyl carrier protein + CO2 in the cytosol. 3-oxoacyl-[acyl-carrier-protein] synthase (n-C16:1) (EC 2.3.1.41), no gene assigned.
- H+ + Malonyl-[acyl-carrier protein] + Palmitoyl-ACP (n-C16:0ACP) → 3-Oxooctadecanoyl-[acyl-carrier protein] + acyl carrier protein + CO2 in the cytosol. 3-oxoacyl-[acyl-carrier-protein] synthase (n-C18:0) (EC 2.3.1.41), encoded by (g.207068.CDS.561 or g.207068.CDS.1531 or g.207068.CDS.1676) and unknown gene. MetaNetX MNXR79893.
- 3-Oxooctadecanoyl-[acyl-carrier protein] + H+ + NADPH ⇌ (R)-3-Hydroxyoctadecanoyl-[acyl-carrier protein] + NADP+ in the cytosol. 3-oxoacyl-[acyl-carrier-protein] reductase (n-C18:0) (EC 1.1.1.100), encoded by g.207068.CDS.3129 or g.207068.CDS.2336 or g.207068.CDS.3465 or g.207068.CDS.894 or g.207068.CDS.3476. MetaNetX MNXR27735.
- (R)-3-Hydroxyoctadecanoyl-[acyl-carrier protein] → H2O + trans-octadec-2-enoyl-[acyl-carrier protein] in the cytosol. 3-hydroxyacyl-[acyl-carrier-protein] dehydratase (n-C18:0) (EC 4.2.1.59), encoded by g.207068.CDS.739. MetaNetX MNXR27736.
- H+ + cis-hexadec-9-enoyl-[acyl-carrier protein] (n-C16:1) + Malonyl-[acyl-carrier protein] → 3-oxo-cis-vacc-11-enoyl-[acyl-carrier protein] + acyl carrier protein + CO2 in the cytosol. 3-oxoacyl-[acyl-carrier-protein] synthase (n-C18:1) (EC 2.3.1.41), no gene assigned.
- 2-methylpropionyl-ACP,isobutyryl-ACP + H+ + Malonyl-[acyl-carrier protein] → 4-methyl-3-oxo-pentanoyl-ACP + acyl carrier protein + CO2 in the cytosol. 2-methylpropionyl-ACPmalonyl-[acyl-carrier-protein] C-acyltransferase (decarboxylating) (EC 2.3.1.41), encoded by (g.207068.CDS.561 or g.207068.CDS.1531 or g.207068.CDS.1676) and unknown gene. MetaNetX MNXR47568.
- 4-methyl-3-oxo-pentanoyl-ACP + H+ + NADPH ⇌ 4-methyl-3-hydroxy-pentanoyl-ACP + NADP+ in the cytosol. 4-methyl-3-oxo-pentanoyl-ACPNADP+ oxidoreductase (EC 1.1.1.100), encoded by g.207068.CDS.3476 or g.207068.CDS.894 or g.207068.CDS.3465 or g.207068.CDS.2336 or g.207068.CDS.3129. MetaNetX MNXR27684.
- 4-methyl-3-hydroxy-pentanoyl-ACP → 4-methyl-trans-pent-2-enoyl-ACP + H2O in the cytosol. 4-methyl-3-hydroxy-pentanoyl-ACP hydro-lyase (EC 4.2.1.59), encoded by g.207068.CDS.739. MetaNetX MNXR27685.
- 3-methylbutanoyl-ACP,isovaleryl-ACP + H+ + Malonyl-[acyl-carrier protein] → 5-methyl-3-oxo-hexanoyl-ACP + acyl carrier protein + CO2 in the cytosol. 3-methylbutanoyl-ACPmalonyl-[acyl-carrier-protein] C-acyltransferase (decarboxylating) (EC 2.3.1.41), encoded by (g.207068.CDS.561 or g.207068.CDS.1531 or g.207068.CDS.1676) and unknown gene. MetaNetX MNXR47561.
- 5-methyl-3-oxo-hexanoyl-ACP + H+ + NADPH ⇌ 5-methyl-3-hydroxy-hexanoyl-ACP + NADP+ in the cytosol. 5-methyl-3-oxo-hexanoyl-ACPNADP+ oxidoreductase (EC 1.1.1.100), encoded by g.207068.CDS.3476 or g.207068.CDS.894 or g.207068.CDS.3465 or g.207068.CDS.2336 or g.207068.CDS.3129. MetaNetX MNXR27659.
- 5-methyl-3-hydroxy-hexanoyl-ACP → 5-methyl-trans-hex-2-enoyl-ACP + H2O in the cytosol. 5-methyl-3-hydroxy-hexanoyl-ACP hydro-lyase (EC 4.2.1.59), encoded by g.207068.CDS.739. MetaNetX MNXR27660.
- 5-methyl-trans-hex-2-enoyl-ACP + H+ + NADH → 5-methyl-hexanoyl-ACP + NAD+ in the cytosol. 5-methyl-trans-hex-2-enoyl-ACPNAD+ oxidoreductase (A-specific) (EC 1.3.1.9), no gene assigned. MetaNetX MNXR27713.
- 5-methyl-hexanoyl-ACP + H+ + Malonyl-[acyl-carrier protein] → 7-methyl-3-oxo-octanoyl-ACP + acyl carrier protein + CO2 in the cytosol. 5-methyl-hexanoyl-ACPmalonyl-[acyl-carrier-protein] C-acyltransferase (decarboxylating) (EC 2.3.1.41), encoded by (g.207068.CDS.1531 or g.207068.CDS.1676 or g.207068.CDS.561) and unknown gene. MetaNetX MNXR47562.
- 7-methyl-3-oxo-octanoyl-ACP + H+ + NADPH ⇌ 7-methyl-3-hydroxy-octanoyl-ACP + NADP+ in the cytosol. 7-methyl-3-oxo-octanoyl-ACPNADP+ oxidoreductase (EC 1.1.1.100), encoded by g.207068.CDS.3476 or g.207068.CDS.894 or g.207068.CDS.3465 or g.207068.CDS.3129 or g.207068.CDS.2336. MetaNetX MNXR27663.
- 7-methyl-3-hydroxy-octanoyl-ACP → 7-methyl-trans-oct-2-enoyl-ACP + H2O in the cytosol. 7-methyl-3-hydroxy-octanoyl-ACP hydro-lyase (EC 4.2.1.59), encoded by g.207068.CDS.739. MetaNetX MNXR27664.
- 7-methyl-trans-oct-2-enoyl-ACP + H+ + NADH → 7-methyl-octanoyl-ACP + NAD+ in the cytosol. 7-methyl-trans-oct-2-enoyl-ACPNAD+ oxidoreductase (A-specific) (EC 1.3.1.9), no gene assigned. MetaNetX MNXR27714.
- 7-methyl-octanoyl-ACP + H+ + Malonyl-[acyl-carrier protein] → 9-methyl-3-oxo-decanoyl-ACP + acyl carrier protein + CO2 in the cytosol. 7-methyl-octanoyl-ACPmalonyl-[acyl-carrier-protein] C-acyltransferase (decarboxylating) (EC 2.3.1.41), encoded by unknown gene and (g.207068.CDS.1531 or g.207068.CDS.1676 or g.207068.CDS.561). MetaNetX MNXR47563.
- 9-methyl-3-oxo-decanoyl-ACP + H+ + NADPH ⇌ 9-methyl-3-hydroxy-decanoyl-ACP + NADP+ in the cytosol. 9-methyl-3-oxo-decanoyl-ACPNADP+ oxidoreductase (EC 1.1.1.100), encoded by g.207068.CDS.2336 or g.207068.CDS.3129 or g.207068.CDS.3465 or g.207068.CDS.894 or g.207068.CDS.3476. MetaNetX MNXR27667.
- 9-methyl-3-hydroxy-decanoyl-ACP → 9-methyl-trans-dec-2-enoyl-ACP + H2O in the cytosol. 9-methyl-3-hydroxy-decanoyl-ACP hydro-lyase (EC 4.2.1.59), encoded by g.207068.CDS.739. MetaNetX MNXR27668.
- 9-methyl-trans-dec-2-enoyl-ACP + H+ + NADH → 9-methyl-decanoyl-ACP + NAD+ in the cytosol. 9-methyl-trans-dec-2-enoyl-ACPNAD+ oxidoreductase (A-specific) (EC 1.3.1.9), no gene assigned. MetaNetX MNXR27715.
- 9-methyl-decanoyl-ACP + H+ + Malonyl-[acyl-carrier protein] → 11-methyl-3-oxo-dodecanoyl-ACP + acyl carrier protein + CO2 in the cytosol. 9-methyl-decanoyl-ACPmalonyl-[acyl-carrier-protein] C-acyltransferase (decarboxylating) (EC 2.3.1.41), encoded by unknown gene and (g.207068.CDS.561 or g.207068.CDS.1676 or g.207068.CDS.1531). MetaNetX MNXR47564.
- 11-methyl-3-oxo-dodecanoyl-ACP + H+ + NADPH ⇌ 11-methyl-3-hydroxy-dodecanoyl-ACP + NADP+ in the cytosol. 11-methyl-3-oxo-dodecanoyl-ACPNADP+ oxidoreductase (EC 1.1.1.100), encoded by g.207068.CDS.3476 or g.207068.CDS.894 or g.207068.CDS.3465 or g.207068.CDS.2336 or g.207068.CDS.3129. MetaNetX MNXR27671.
- 11-methyl-3-hydroxy-dodecanoyl-ACP → 11-methyl-trans-dodec-2-enoyl-ACP + H2O in the cytosol. 11-methyl-3-hydroxy-dodecanoyl-ACP hydro-lyase (EC 4.2.1.59), encoded by g.207068.CDS.739. MetaNetX MNXR27672.
- 11-methyl-trans-dodec-2-enoyl-ACP + H+ + NADH → 11-methyl-dodecanoyl-ACP + NAD+ in the cytosol. 11-methyl-trans-dodec-2-enoyl-ACPNAD+ oxidoreductase (A-specific) (EC 1.3.1.9), no gene assigned. MetaNetX MNXR27716.
- 11-methyl-dodecanoyl-ACP + H+ + Malonyl-[acyl-carrier protein] → 13-methyl-3-oxo-tetra-decanoyl-ACP + acyl carrier protein + CO2 in the cytosol. 11-methyl-dodecanoyl-ACPmalonyl-[acyl-carrier-protein] C-acyltransferase (decarboxylating) (EC 2.3.1.41), encoded by unknown gene and (g.207068.CDS.1676 or g.207068.CDS.1531 or g.207068.CDS.561). MetaNetX MNXR47565.
- 13-methyl-3-oxo-tetra-decanoyl-ACP + H+ + NADPH ⇌ 13-methyl-3-hydroxy-tetra-decanoyl-ACP + NADP+ in the cytosol. 13-methyl-3-oxo-tetra-decanoyl-ACPNADP+ oxidoreductase (EC 1.1.1.100), encoded by g.207068.CDS.894 or g.207068.CDS.3476 or g.207068.CDS.2336 or g.207068.CDS.3129 or g.207068.CDS.3465. MetaNetX MNXR27675.
- 13-methyl-3-hydroxy-tetra-decanoyl-ACP → 13-methyl-trans-tetra-dec-2-enoyl-ACP + H2O in the cytosol. 13-methyl-3-hydroxy-tetra-decanoyl-ACP hydro-lyase (EC 4.2.1.59), encoded by g.207068.CDS.739. MetaNetX MNXR27676.
- 13-methyl-trans-tetra-dec-2-enoyl-ACP + H+ + NADH → 13-methyl-tetra-decanoyl-ACP + NAD+ in the cytosol. 13-methyl-trans-tetra-dec-2-enoyl-ACPNAD+ oxidoreductase (A-specific) (EC 1.3.1.9), no gene assigned. MetaNetX MNXR27717.
- 13-methyl-tetra-decanoyl-ACP + H+ + Malonyl-[acyl-carrier protein] → 15-methyl-3-oxo-hexa-decanoyl-ACP + acyl carrier protein + CO2 in the cytosol. 13-methyl-tetra-decanoyl-ACPmalonyl-[acyl-carrier-protein] C-acyltransferase (decarboxylating) (EC 2.3.1.41), encoded by (g.207068.CDS.561 or g.207068.CDS.1676 or g.207068.CDS.1531) and unknown gene. MetaNetX MNXR47566.
- 15-methyl-3-oxo-hexa-decanoyl-ACP + H+ + NADPH ⇌ 15-methyl-3-hydroxy-hexa-decanoyl-ACP + NADP+ in the cytosol. 15-methyl-3-oxo-hexa-decanoyl-ACPNADP+ oxidoreductase (EC 1.1.1.100), encoded by g.207068.CDS.3476 or g.207068.CDS.894 or g.207068.CDS.3465 or g.207068.CDS.3129 or g.207068.CDS.2336. MetaNetX MNXR27679.
- 15-methyl-3-hydroxy-hexa-decanoyl-ACP → 15-methyl-trans-hexa-dec-2-enoyl-ACP + H2O in the cytosol. 15-methyl-3-hydroxy-hexa-decanoyl-ACP hydro-lyase (EC 4.2.1.59), encoded by g.207068.CDS.739. MetaNetX MNXR27680.
- 15-methyl-trans-hexa-dec-2-enoyl-ACP + H+ + NADH → 15-methyl-hexa-decanoyl-ACP + NAD+ in the cytosol. 15-methyl-trans-hexa-dec-2-enoyl-ACPNAD+ oxidoreductase (A-specific) (EC 1.3.1.9), no gene assigned. MetaNetX MNXR27718.
- 2-methylbutanoyl-ACP,2-methylbutyryl-ACP + H+ + Malonyl-[acyl-carrier protein] → 4-methyl-3-oxo-hexanoyl-ACP + acyl carrier protein + CO2 in the cytosol. 4-methyl-3-oxo-hexanoyl-ACPmalonyl-[acyl-carrier-protein] C-acyltransferase (decarboxylating) (EC 2.3.1.41), encoded by (g.207068.CDS.561 or g.207068.CDS.1531 or g.207068.CDS.1676) and unknown gene. MetaNetX MNXR47554.
- 4-methyl-3-oxo-hexanoyl-ACP + H+ + NADPH ⇌ 4-methyl-3-hydroxy-hexanoyl-ACP + NADP+ in the cytosol. 4-methyl-3-oxo-hexanoyl-ACPNADP+ oxidoreductase (EC 1.1.1.100), encoded by g.207068.CDS.3476 or g.207068.CDS.894 or g.207068.CDS.3465 or g.207068.CDS.3129 or g.207068.CDS.2336. MetaNetX MNXR27634.
- 4-methyl-3-hydroxy-hexanoyl-ACP → 4-methyl-trans-hex-2-enoyl-ACP + H2O in the cytosol. 4-methyl-3-hydroxy-hexanoyl-ACP hydro-lyase (EC 4.2.1.59), encoded by g.207068.CDS.739. MetaNetX MNXR27635.
- 4-methyl-trans-hex-2-enoyl-ACP + H+ + NADH → 4-methyl-hexanoyl-ACP + NAD+ in the cytosol. 4-methyl-trans-hex-2-enoyl-ACPNAD+ oxidoreductase (A-specific) (EC 1.3.1.9), no gene assigned. MetaNetX MNXR27707.
- 4-methyl-hexanoyl-ACP + H+ + Malonyl-[acyl-carrier protein] → 6-methyl-3-oxo-octanoyl-ACP + acyl carrier protein + CO2 in the cytosol. 4-methyl-hexanoyl-ACPmalonyl-[acyl-carrier-protein] C-acyltransferase (decarboxylating) (EC 2.3.1.41), encoded by (g.207068.CDS.561 or g.207068.CDS.1676 or g.207068.CDS.1531) and unknown gene. MetaNetX MNXR47555.
- 6-methyl-3-oxo-octanoyl-ACP + H+ + NADPH ⇌ 6-methyl-3-hydroxy-octanoyl-ACP + NADP+ in the cytosol. 6-methyl-3-oxo-octanoyl-ACPNADP+ oxidoreductase (EC 1.1.1.100), encoded by g.207068.CDS.3476 or g.207068.CDS.894 or g.207068.CDS.3465 or g.207068.CDS.3129 or g.207068.CDS.2336. MetaNetX MNXR27638.
- 6-methyl-3-hydroxy-octanoyl-ACP → 6-methyl-trans-oct-2-enoyl-ACP + H2O in the cytosol. 6-methyl-3-hydroxy-octanoyl-ACP hydro-lyase (EC 4.2.1.59), encoded by g.207068.CDS.739. MetaNetX MNXR27639.
- 6-methyl-trans-oct-2-enoyl-ACP + H+ + NADH → 6-methyl-octanoyl-ACP + NAD+ in the cytosol. 6-methyl-trans-oct-2-enoyl-ACPNAD+ oxidoreductase (A-specific) (EC 1.3.1.9), no gene assigned. MetaNetX MNXR27708.
- 6-methyl-octanoyl-ACP + H+ + Malonyl-[acyl-carrier protein] → 8-methyl-3-oxo-decanoyl-ACP + acyl carrier protein + CO2 in the cytosol. 6-methyl-octanoyl-ACPmalonyl-[acyl-carrier-protein] C-acyltransferase (decarboxylating) (EC 2.3.1.41), encoded by (g.207068.CDS.1676 or g.207068.CDS.1531 or g.207068.CDS.561) and unknown gene. MetaNetX MNXR47556.
- 8-methyl-3-oxo-decanoyl-ACP + H+ + NADPH ⇌ 8-methyl-3-hydroxy-decanoyl-ACP + NADP+ in the cytosol. 8-methyl-3-oxo-decanoyl-ACPNADP+ oxidoreductase (EC 1.1.1.100), encoded by g.207068.CDS.2336 or g.207068.CDS.3129 or g.207068.CDS.3465 or g.207068.CDS.894 or g.207068.CDS.3476. MetaNetX MNXR27642.
- 8-methyl-3-hydroxy-decanoyl-ACP → 8-methyl-trans-dec-2-enoyl-ACP + H2O in the cytosol. 8-methyl-3-hydroxy-decanoyl-ACP hydro-lyase (EC 4.2.1.59), encoded by g.207068.CDS.739. MetaNetX MNXR27643.
- 8-methyl-trans-dec-2-enoyl-ACP + H+ + NADH → 8-methyl-decanoyl-ACP + NAD+ in the cytosol. 8-methyl-trans-dec-2-enoyl-ACPNAD+ oxidoreductase (A-specific) (EC 1.3.1.9), no gene assigned. MetaNetX MNXR27709.
- 8-methyl-decanoyl-ACP + H+ + Malonyl-[acyl-carrier protein] → 10-methyl-3-oxo-dodecanoyl-ACP + acyl carrier protein + CO2 in the cytosol. 8-methyl-decanoyl-ACPmalonyl-[acyl-carrier-protein] C-acyltransferase (decarboxylating) (EC 2.3.1.41), encoded by (g.207068.CDS.561 or g.207068.CDS.1531 or g.207068.CDS.1676) and unknown gene. MetaNetX MNXR47557.
- 10-methyl-3-oxo-dodecanoyl-ACP + H+ + NADPH ⇌ 10-methyl-3-hydroxy-dodecanoyl-ACP + NADP+ in the cytosol. 10-methyl-3-oxo-dodecanoyl-ACPNADP+ oxidoreductase (EC 1.1.1.100), encoded by g.207068.CDS.3129 or g.207068.CDS.2336 or g.207068.CDS.3465 or g.207068.CDS.894 or g.207068.CDS.3476. MetaNetX MNXR27646.
- 10-methyl-3-hydroxy-dodecanoyl-ACP → 10-methyl-trans-dodec-2-enoyl-ACP + H2O in the cytosol. 10-methyl-3-hydroxy-dodecanoyl-ACP hydro-lyase (EC 4.2.1.59), encoded by g.207068.CDS.739. MetaNetX MNXR27647.
- 10-methyl-trans-dodec-2-enoyl-ACP + H+ + NADH → 10-methyl-dodecanoyl-ACP + NAD+ in the cytosol. 10-methyl-trans-dodec-2-enoyl-ACPNAD+ oxidoreductase (A-specific) (EC 1.3.1.9), no gene assigned. MetaNetX MNXR27710.
- 10-methyl-dodecanoyl-ACP + H+ + Malonyl-[acyl-carrier protein] → 12-methyl-3-oxo-tetra-decanoyl-ACP + acyl carrier protein + CO2 in the cytosol. 10-methyl-dodecanoyl-ACPmalonyl-[acyl-carrier-protein] C-acyltransferase (decarboxylating) (EC 2.3.1.41), encoded by unknown gene and (g.207068.CDS.1676 or g.207068.CDS.1531 or g.207068.CDS.561). MetaNetX MNXR47558.
- 12-methyl-3-oxo-tetra-decanoyl-ACP + H+ + NADPH ⇌ 12-methyl-3-hydroxy-tetra-decanoyl-ACP + NADP+ in the cytosol. 12-methyl-3-oxo-tetra-decanoyl-ACPNADP+ oxidoreductase (EC 1.1.1.100), encoded by g.207068.CDS.3476 or g.207068.CDS.894 or g.207068.CDS.3465 or g.207068.CDS.3129 or g.207068.CDS.2336. MetaNetX MNXR27650.
- 12-methyl-3-hydroxy-tetra-decanoyl-ACP → 12-methyl-trans-tetra-dec-2-enoyl-ACP + H2O in the cytosol. 12-methyl-3-hydroxy-tetra-decanoyl-ACP hydro-lyase (EC 4.2.1.59), encoded by g.207068.CDS.739. MetaNetX MNXR27651.
- 12-methyl-trans-tetra-dec-2-enoyl-ACP + H+ + NADH → 12-methyl-tetra-decanoyl-ACP + NAD+ in the cytosol. 12-methyl-trans-tetra-dec-2-enoyl-ACPNAD+ oxidoreductase (A-specific) (EC 1.3.1.9), no gene assigned. MetaNetX MNXR27711.
- 12-methyl-tetra-decanoyl-ACP + H+ + Malonyl-[acyl-carrier protein] → 14-methyl-3-oxo-hexa-decanoyl-ACP + acyl carrier protein + CO2 in the cytosol. 12-methyl-tetra-decanoyl-ACPmalonyl-[acyl-carrier-protein] C-acyltransferase (decarboxylating) (EC 2.3.1.41), encoded by (g.207068.CDS.561 or g.207068.CDS.1531 or g.207068.CDS.1676) and unknown gene. MetaNetX MNXR47559.
- 14-methyl-3-oxo-hexa-decanoyl-ACP + H+ + NADPH ⇌ 14-methyl-3-hydroxy-hexa-decanoyl-ACP + NADP+ in the cytosol. 14-methyl-3-oxo-hexa-decanoyl-ACPNADP+ oxidoreductase (EC 1.1.1.100), encoded by g.207068.CDS.3476 or g.207068.CDS.894 or g.207068.CDS.3465 or g.207068.CDS.2336 or g.207068.CDS.3129. MetaNetX MNXR27654.
- 14-methyl-3-hydroxy-hexa-decanoyl-ACP → 14-methyl-trans-hexa-dec-2-enoyl-ACP + H2O in the cytosol. 14-methyl-3-hydroxy-hexa-decanoyl-ACP hydro-lyase (EC 4.2.1.59), encoded by g.207068.CDS.739. MetaNetX MNXR27655.
- 14-methyl-trans-hexa-dec-2-enoyl-ACP + H+ + NADH → 14-methyl-hexa-decanoyl-ACP + NAD+ in the cytosol. 14-methyl-trans-hexa-dec-2-enoyl-ACPNAD+ oxidoreductase (A-specific) (EC 1.3.1.9), no gene assigned. MetaNetX MNXR27712.
- 4-methyl-pentanoyl-ACP + H+ + Malonyl-[acyl-carrier protein] → 6-methyl-3-oxo-heptanoyl-ACP + acyl carrier protein + CO2 in the cytosol. 4-methyl-pentanoyl-ACPmalonyl-[acyl-carrier-protein] C-acyltransferase (decarboxylating) (EC 2.3.1.41), encoded by unknown gene and (g.207068.CDS.1676 or g.207068.CDS.1531 or g.207068.CDS.561). MetaNetX MNXR47569.
- 6-methyl-3-oxo-heptanoyl-ACP + H+ + NADPH ⇌ 6-methyl-3-hydroxy-heptanoyl-ACP + NADP+ in the cytosol. 6-methyl-3-oxo-heptanoyl-ACPNADP+ oxidoreductase (EC 1.1.1.100), encoded by g.207068.CDS.3476 or g.207068.CDS.894 or g.207068.CDS.3465 or g.207068.CDS.2336 or g.207068.CDS.3129. MetaNetX MNXR27688.
- 6-methyl-3-hydroxy-heptanoyl-ACP → 6-methyl-trans-hept-2-enoyl-ACP + H2O in the cytosol. 6-methyl-3-hydroxy-heptanoyl-ACP hydro-lyase (EC 4.2.1.59), encoded by g.207068.CDS.739. MetaNetX MNXR27689.
- Butyryl-ACP (n-C4:0ACP) + H+ + Malonyl-[acyl-carrier protein] → 3-Oxohexanoyl-[acyl-carrier protein] + acyl carrier protein + CO2 in the cytosol. 3-oxoacyl-[acyl-carrier-protein] synthase (n-C6:0) (EC 2.3.1.41), encoded by (g.207068.CDS.561 or g.207068.CDS.1531 or g.207068.CDS.1676) and unknown gene. MetaNetX MNXR81385.
- 3-Oxohexanoyl-[acyl-carrier protein] + H+ + NADPH ⇌ (R)-3-Hydroxyhexanoyl-[acyl-carrier protein] + NADP+ in the cytosol. 3-oxoacyl-[acyl-carrier-protein] reductase (n-C6:0) (EC 1.1.1.100), encoded by g.207068.CDS.894 or g.207068.CDS.3476 or g.207068.CDS.2336 or g.207068.CDS.3129 or g.207068.CDS.3465. MetaNetX MNXR68190.
- (R)-3-Hydroxyhexanoyl-[acyl-carrier protein] → H2O + trans-Hex-2-enoyl-[acyl-carrier protein] in the cytosol. 3-hydroxyacyl-[acyl-carrier-protein] dehydratase (n-C6:0) (EC 4.2.1.59), encoded by g.207068.CDS.739. MetaNetX MNXR68177.
- 6-methyl-heptanoyl-ACP + H+ + Malonyl-[acyl-carrier protein] → 8-methyl-3-oxo-nonanoyl-ACP + acyl carrier protein + CO2 in the cytosol. 6-methyl-heptanoyl-ACPmalonyl-[acyl-carrier-protein] C-acyltransferase (decarboxylating) (EC 2.3.1.41), encoded by unknown gene and (g.207068.CDS.561 or g.207068.CDS.1676 or g.207068.CDS.1531). MetaNetX MNXR47570.
- 8-methyl-3-oxo-nonanoyl-ACP + H+ + NADPH ⇌ 8-methyl-3-hydroxy-nonanoyl-ACP + NADP+ in the cytosol. 8-methyl-3-oxo-nonanoyl-ACPNADP+ oxidoreductase (EC 1.1.1.100), encoded by g.207068.CDS.2336 or g.207068.CDS.3129 or g.207068.CDS.3465 or g.207068.CDS.894 or g.207068.CDS.3476. MetaNetX MNXR27692.
- 8-methyl-3-hydroxy-nonanoyl-ACP → 8-methyl-trans-non-2-enoyl-ACP + H2O in the cytosol. 8-methyl-3-hydroxy-nonanoyl-ACP hydro-lyase (EC 4.2.1.59), encoded by g.207068.CDS.739. MetaNetX MNXR27693.
- H+ + Hexanoyl-ACP (n-C6:0ACP) + Malonyl-[acyl-carrier protein] → 3-Oxooctanoyl-[acyl-carrier protein] + acyl carrier protein + CO2 in the cytosol. 3-oxoacyl-[acyl-carrier-protein] synthase (n-C8:0) (EC 2.3.1.41), encoded by (g.207068.CDS.1531 or g.207068.CDS.1676 or g.207068.CDS.561) and unknown gene. MetaNetX MNXR81386.
- 3-Oxooctanoyl-[acyl-carrier protein] + H+ + NADPH ⇌ (R)-3-Hydroxyoctanoyl-[acyl-carrier protein] + NADP+ in the cytosol. 3-oxoacyl-[acyl-carrier-protein] reductase (n-C8:0) (EC 1.1.1.100), encoded by g.207068.CDS.3476 or g.207068.CDS.894 or g.207068.CDS.3465 or g.207068.CDS.3129 or g.207068.CDS.2336. MetaNetX MNXR68191.
- (R)-3-Hydroxyoctanoyl-[acyl-carrier protein] → H2O + trans-Oct-2-enoyl-[acyl-carrier protein] in the cytosol. 3-hydroxyacyl-[acyl-carrier-protein] dehydratase (n-C8:0) (EC 4.2.1.59), encoded by g.207068.CDS.739. MetaNetX MNXR68178.
- 8-methyl-nonanoyl-ACP + H+ + Malonyl-[acyl-carrier protein] → 10-methyl-3-oxo-undecanoyl-ACP + acyl carrier protein + CO2 in the cytosol. 8-methyl-nonanoyl-ACPmalonyl-[acyl-carrier-protein] C-acyltransferase (decarboxylating) (EC 2.3.1.41), encoded by unknown gene and (g.207068.CDS.1676 or g.207068.CDS.1531 or g.207068.CDS.561). MetaNetX MNXR47571.
- 10-methyl-3-oxo-undecanoyl-ACP + H+ + NADPH ⇌ 10-methyl-3-hydroxy-undecanoyl-ACP + NADP+ in the cytosol. 10-methyl-3-oxo-undecanoyl-ACPNADP+ oxidoreductase (EC 1.1.1.100), encoded by g.207068.CDS.3129 or g.207068.CDS.2336 or g.207068.CDS.3465 or g.207068.CDS.894 or g.207068.CDS.3476. MetaNetX MNXR27696.
- 10-methyl-3-hydroxy-undecanoyl-ACP → 10-methyl-trans-undec-2-enoyl-ACP + H2O in the cytosol. 10-methyl-3-hydroxy-undecanoyl-ACP hydro-lyase (EC 4.2.1.59), encoded by g.207068.CDS.739. MetaNetX MNXR27697.
- H+ + NADH + trans-3-cis-5-dodecenoyl-[acyl-carrier protein] → cis-dodec-5-enoyl-[acyl-carrier protein] (n-C12:1) + NAD+ in the cytosol. enoyl-[acyl-carrier-protein] reductase (NADH) (n-C12:1) (EC 1.3.1.9), no gene assigned.
- cis-dodec-5-enoyl-[acyl-carrier protein] (n-C12:1) + H+ + Malonyl-[acyl-carrier protein] → 3-oxo-cis-myristol-7-eoyl-[acyl-carrier protein] + acyl carrier protein + CO2 in the cytosol. 3-oxoacyl-[acyl-carrier-protein] synthase (n-C14:1) (EC 2.3.1.41), no gene assigned.
- ATP + CoA + tetradecanoate (n-C14:0) ⇌ AMP + Diphosphate + Tetradecanoyl-CoA (n-C14:0CoA) in the cytosol. fatty-acid--CoA ligase (tetradecanoate), encoded by g.207068.CDS.96 or g.207068.CDS.3393 or g.207068.CDS.3780 or g.207068.CDS.82. MetaNetX MNXR99145.
- ATP + CoA + Hexadecanoate (n-C16:0) → AMP + Palmitoyl-CoA (n-C16:0CoA) + Diphosphate in the cytosol. C160 Fatty Acid Activation (EC 6.2.1.3), encoded by g.207068.CDS.96 or g.207068.CDS.3393 or g.207068.CDS.3780 or g.207068.CDS.82.
- ATP + CoA + Hexadecenoate (n-C16:1) ⇌ AMP + Hexadecenoyl-CoA (n-C16:1CoA) + Diphosphate in the cytosol. Fatty-Acid- Coenzyme A Ligase (Hexadecenoate), encoded by g.207068.CDS.3780 or g.207068.CDS.3393 or g.207068.CDS.96 or g.207068.CDS.82. MetaNetX MNXR99156.
- ATP + CoA + octadecanoate (n-C18:0) → AMP + Diphosphate + Stearoyl-CoA (n-C18:0CoA) in the cytosol. C180 Fatty Acid Activation (EC 6.2.1.3), encoded by g.207068.CDS.96 or g.207068.CDS.3393 or g.207068.CDS.3780 or g.207068.CDS.82.
- ATP + CoA + octadecenoate (n-C18:1) → AMP + Octadecenoyl-CoA (n-C18:1CoA) + Diphosphate in the cytosol. C181 Fatty Acid Activation (EC 6.2.1.3), encoded by g.207068.CDS.3780 or g.207068.CDS.96 or g.207068.CDS.3393 or g.207068.CDS.82.
- ATP + CoA + Fatty acid (Anteiso-C15:0) ⇌ fa4coa,Anteiso-C15:0 CoA Anteisopentadecanoyl-CoA + AMP + Diphosphate in the cytosol. fatty-acid--CoA ligase (ANTEISO15) (EC 6.2.1.3), encoded by g.207068.CDS.96 or g.207068.CDS.3393 or g.207068.CDS.3780 or g.207068.CDS.82. MetaNetX MNXR27602.
- ATP + CoA + Fatty acid (Anteiso-C17:0) ⇌ fa12coa,Anteiso-C17:0 CoA Anteisoheptadecanoyl-CoA + AMP + Diphosphate in the cytosol. fatty-acid--CoA ligase (ANTEISO17) (EC 6.2.1.3), encoded by g.207068.CDS.3780 or g.207068.CDS.96 or g.207068.CDS.3393 or g.207068.CDS.82. MetaNetX MNXR27605.
- ATP + CoA + Fatty acid (Iso-C14:0) ⇌ AMP + fa1coa,Iso-C14:0 CoA Isotetradecanoyl-CoA + Diphosphate in the cytosol. fatty-acid--CoA ligase (ISO14) (EC 6.2.1.3), encoded by g.207068.CDS.82 or g.207068.CDS.96 or g.207068.CDS.3393 or g.207068.CDS.3780. MetaNetX MNXR27601.
- ATP + CoA + Fatty acid (Iso-C15:0) ⇌ AMP + fa3coa,Iso-C15:0 CoA Isopentadecanoyl-CoA + Diphosphate in the cytosol. fatty-acid--CoA ligase (ISO15) (EC 6.2.1.3), encoded by g.207068.CDS.82 or g.207068.CDS.3780 or g.207068.CDS.96 or g.207068.CDS.3393. MetaNetX MNXR27603.
- ATP + CoA + Fatty acid (iso-C16:0) ⇌ AMP + fa6coa,Iso-C16:0 CoA Isohexadecanoyl-CoA + Diphosphate in the cytosol. fatty-acid--CoA ligase (ISO16) (EC 6.2.1.3), encoded by g.207068.CDS.3393 or g.207068.CDS.96 or g.207068.CDS.3780 or g.207068.CDS.82. MetaNetX MNXR27604.
- ATP + CoA + Fatty acid (Iso-C17:0) ⇌ AMP + fa11coa, Iso-C17:0 CoA Isoheptadecanoyl-CoA + Diphosphate in the cytosol. fatty-acid--CoA ligase (ISO17) (EC 6.2.1.3), encoded by g.207068.CDS.3780 or g.207068.CDS.96 or g.207068.CDS.3393 or g.207068.CDS.82. MetaNetX MNXR27606.
- Acetyl-ACP + H+ + Malonyl-[acyl-carrier protein] → acyl carrier protein + Acetoacetyl-ACP + CO2 in the cytosol. beta-ketoacyl-ACP synthase (EC 2.3.1.41), encoded by unknown gene and (g.207068.CDS.1531 or g.207068.CDS.1676 or g.207068.CDS.561). MetaNetX MNXR83172.
- Acetoacetyl-ACP + H+ + NADPH ⇌ (3R)-3-Hydroxyacyl-[acyl-carrier protein] + NADP+ in the cytosol. 3-oxoacyl-[acyl-carrier-protein] reductase (n-C4:0) (EC 1.1.1.100), encoded by g.207068.CDS.894 or g.207068.CDS.3476 or g.207068.CDS.2336 or g.207068.CDS.3129 or g.207068.CDS.3465. MetaNetX MNXR74285.
- (3R)-3-Hydroxyacyl-[acyl-carrier protein] → But-2-enoyl-[acyl-carrier protein] + H2O in the cytosol. 3-hydroxyacyl-[acyl-carrier-protein] dehydratase (n-C4:0) (EC 4.2.1.59), encoded by g.207068.CDS.739. MetaNetX MNXR71008.